Gut microbiome atlas model msp_0045: Porphyrin and chlorophyll metabolism
Organism: Ruminococcus bromii 2 (metagenomic species pangenome msp_0045)
26 reactions.
The model file names no subsystems; reactions are grouped by the subsystem or pathway that their identifiers have in BiGG, VMH, KEGG or MetaCyc, so a group may be only a fragment of its pathway.

- 2 5-Aminolevulinate -> 2 H2O + H+ + Porphobilinogen in the cytosol. 5-Aminolevulinate hydro-lyase(adding 5-aminolevulinate and (EC 4.2.1.24), no gene assigned.
- H2O + 4 Porphobilinogen -> 4 NH3 + Hydroxymethylbilane in the cytosol. Porphobilinogen ammonia-lyase (polymerizing) (EC 2.5.1.61, 4.3.1.8), no gene assigned.
- Hydroxymethylbilane <-> H2O + UroporphyrinogenIII in the cytosol. Hydroxymethylbilane hydro-lyase(cyclizing) (EC 4.2.1.75), no gene assigned.
- 2 S-Adenosyl-L-methionine + UroporphyrinogenIII <-> 2 S-Adenosyl-homocysteine + 2 H+ + Precorrin 2 in the cytosol. S-Adenosyl-L-methionine:uroporphyrin-III C-methyltransferase (EC 2.1.1.107), no gene assigned.
- S-Adenosyl-L-methionine + H+ + Precorrin 2 <-> S-Adenosyl-homocysteine + Precorrin 3A in the cytosol. S-Adenosyl-L-methionine:precorrin-4 C20-methyltransferase (EC 2.1.1.130), no gene assigned.
- S-Adenosyl-L-methionine + Mg-protoporphyrin IX <-> S-Adenosyl-homocysteine + Mg-Protoporphyrin IX 13-monomethyl ester in the cytosol. S-adenosyl-L-methionine:magnesium-protoporphyrin-IX (EC 2.1.1.11), no gene assigned.
- S-Adenosyl-L-methionine + Precorrin 3B <-> S-Adenosyl-homocysteine + 2 H+ + Precorrin 4 in the cytosol. S-Adenosyl-L-methionine:precorrin-3B C17-methyltransferase (EC 2.1.1.131), no gene assigned.
- S-Adenosyl-L-methionine + Cobalt-precorrin 3 <-> S-Adenosyl-homocysteine + H+ + Cobalt-precorrin 4 in the cytosol. precorrin-3B C17-methyltransferase (EC 2.1.1.131), no gene assigned.
- S-Adenosyl-L-methionine + Cobalt-precorrin 2 <-> S-Adenosyl-homocysteine + Cobalt-factor III in the cytosol. S-adenosyl-L-methionine:cobalt-factor-II C20-methyltransferase (EC 2.1.1.151), no gene assigned.
- 5-Aminolevulinate <-> L-Glutamate1-semialdehyde in the cytosol. (S)-4-Amino-5-oxopentanoate 4,5-aminomutase (EC 5.4.3.8), no gene assigned.
- NADPH + H+ + L-Glutamyl-tRNA-Glu <-> NADP + L-Glutamate1-semialdehyde + tRNA-Glu in the cytosol. L-glutamate-semialdehyde: NADP+ (EC 1.2.1.70), no gene assigned.
- ATP + L-Glutamate + H+ + tRNA-Glu -> PPi + AMP + L-Glutamyl-tRNA-Glu in the cytosol. L-Glutamate:tRNA(Glu) ligase (AMP-forming) (EC 6.1.1.17, 6.1.1.24), no gene assigned.
- 2 H+ + Siroheme -> Sirohydrochlorin + Fe2+ in the cytosol. S-Adenosyl-L-methionine:uroporphyrin-III C-methyltransferase (EC 4.99.1.4), no gene assigned.
- NADH + H+ + Sirohydrochlorin -> NAD + Precorrin 2 in the cytosol. S-Adenosyl-L-methionine:uroporphyrin-III C-methyltransferase (EC 1.3.1.76, 2.1.1.107), no gene assigned.
- Protoporphyrin + Fe2+ -> Heme + 2 H+ in the cytosol. Protoporphyrin ferro-lyase (EC 4.99.1.1), no gene assigned.
- O2 + 2 H+ + CoproporphyrinogenIII -> 2 H2O + 2 CO2 + ProtoporphyrinogenIX in the cytosol. Coproporphyrinogen:oxygen oxidoreductase(decarboxylating) (EC 1.3.3.3), no gene assigned.
- 2 S-Adenosyl-L-methionine + CoproporphyrinogenIII <-> 2 CO2 + 2 L-Methionine + ProtoporphyrinogenIX + 2 5'-Deoxyadenosine in the cytosol. coproporphyrinogen-III:S-adenosyl-L-methionine (EC 1.3.99.22), no gene assigned.
- H2O + alpha-Ribazole 5'-phosphate -> Phosphate + H+ + alpha-Ribazole in the cytosol. alpha-ribazole 5-phosphate phosphatase (EC 3.1.3.73), no gene assigned.
- H+ + Precorrin 8 <-> Hydrogenobyrinate in the cytosol. Precorrin 8X 11,12-methylmutase (EC 5.4.1.2), no gene assigned.
- 4 H2O + 4 ATP + 4 L-Glutamine + Adenosyl cobyrinate diamide <-> 4 ADP + 4 Phosphate + 4 L-Glutamate + 4 H+ + Adenosylcobyric acid in the cytosol. adenosylcobyric acid synthase (glutamine-hydrolysing) (EC 6.3.5.10), no gene assigned.
- Cobalt-precorrin 2 -> 2 H+ + Co2+ + Sirohydrochlorin in the cytosol. sirohydrochlorin cobalt-lyase (EC 4.99.1.3), no gene assigned.
- H2O + ATP + Co2+ + Hydrogenobyrinate diamide <-> ADP + Phosphate + 2 H+ + Cob(II)yrinate diamide in the cytosol. cobaltochelatase (EC 6.6.1.2), no gene assigned.
- H+ + Acetaldehyde + Cobalt-precorrin 5B -> H2O + Cobalt-precorrin 5 in the cytosol. rxn07586 (EC 3.7.1.12), no gene assigned.
- ATP + Cbl <-> Calomide + Triphosphate in the cytosol. cob(I)alamin adenosyltransferase (EC 2.5.1.17), no gene assigned.
- Triphosphate + Adenosyl cobyrinate diamide -> ATP + Cob(I)yrinate diamide in the cytosol. ATP:cob(I)yrinic acid-a,c-diamide Cobeta-adenosyltransferase (EC 2.5.1.17), no gene assigned.
- Triphosphate + Adenosyl cobinamide -> ATP + Cobinamide in the cytosol. ATP:cobinamide Cobeta-adenosyltransferase (EC 2.5.1.17), no gene assigned.